One subsystem of iAB965 (AJBones/PhD-Models), a genome-scale metabolic model of an organism or community that the file does not name: 10 reactions and 19 genes.

- D-Ribulose 5-phosphate → 3,4-dihydroxy-2-butanone 4-phosphate + Formate + H+ in the cytoplasm. D-ribulose 5-phosphate formate-lyase (EC 4.1.99.12), encoded by gp_Cbei___ONE____TWO____TWO____SIX__.
- 4-(1-D-Ribitylamino)-5-aminouracil + 3,4-dihydroxy-2-butanone 4-phosphate → 6,7-Dimethyl-8-(1-D-ribityl)lumazine + 2 H2O + Phosphate in the cytoplasm. 6,7-Dimethyl-8-(1-D-ribityl)lumazine:6,7-dimethyl-8-(1-D-ribityl), encoded by gp_Cbei___ONE____TWO____TWO____FIVE__ or gp_Cbei___ONE____TWO____TWO____SEVEN__.
- 2 6,7-Dimethyl-8-(1-D-ribityl)lumazine → 4-(1-D-Ribitylamino)-5-aminouracil + Riboflavin in the cytoplasm. riboflavin synthase (EC 2.5.1.9), encoded by gp_Cbei___ONE____TWO____TWO____SEVEN__ or gp_Cbei___ONE____TWO____TWO____FIVE__.
- ATP + Riboflavin → ADP + FMN + H+ in the cytoplasm. ATP:riboflavin 5'-phosphotransferase (EC 2.7.1.26), encoded by gp_Cbei___ONE____TWO____ZERO____SIX__.
- ATP + FMN + H+ → FAD + Diphosphate in the cytoplasm. ATP:FMN adenylyltransferase (EC 2.7.7.2), encoded by gp_Cbei___ONE____TWO____ZERO____SIX__.
- FMN + H+ + NADH → Reduced FMN + NAD+ in the cytoplasm. FMNH2:NAD+ oxidoreductase (EC 1.5.1.-, 1.5.1.36, 1.5.1.39), encoded by gp_Cbei___THREE____FIVE____EIGHT____ZERO__ or gp_Cbei___THREE____FOUR____EIGHT____FOUR__ or gp_Cbei___THREE____THREE____FIVE____FOUR__ or gp_Cbei___ZERO____SEVEN____THREE____NINE__ or gp_Cbei___THREE____ZERO____FOUR____SIX__ or gp_Cbei___TWO____SEVEN____THREE____FIVE__ or gp_Cbei___ZERO____TWO____SEVEN____THREE__ or gp_Cbei___FOUR____NINE____SEVEN____ZERO__ or gp_Cbei___TWO____TWO____ONE____ONE__ or gp_Cbei___FOUR____FIVE____EIGHT____FIVE__ or gp_Cbei___FOUR____FIVE____TWO____FOUR__ or gp_Cbei___TWO____ZERO____FIVE____FIVE__ or gp_Cbei___THREE____EIGHT____NINE____FIVE__ or gp_Cbei___THREE____SEVEN____THREE____SIX__.
- GTP + 3 H2O → 2,5-Diamino-6-hydroxy-4-(5-phosphoribosylamino)-pyrimidine + Formate + 2 H+ + Diphosphate in the cytoplasm. GTP 7,8-8,9-dihydrolase (pyrophosphate-forming), encoded by gp_Cbei___ONE____TWO____TWO____SIX__.
- 2,5-Diamino-6-hydroxy-4-(5-phosphoribosylamino)-pyrimidine + H+ + H2O → 5-Amino-6-(5-phosphoribosylamino)uracil + Ammonium in the cytoplasm. 2,5-Diamino-6-hydroxy-4-(5-phosphoribosylamino)-pyrimidine, encoded by gp_Cbei___ONE____TWO____TWO____FOUR__.
- 5-Amino-6-(5-phosphoribosylamino)uracil + H+ + NADPH → 5-Amino-6-(5-phosphoribitylamino)uracil + NADP+ in the cytoplasm. 5-amino-6-(5-phosphoribitylamino)uracil:NADP+ 1'-oxidoreductase (EC 1.1.1.193), encoded by gp_Cbei___ONE____TWO____TWO____FOUR__.
- 5-Amino-6-(5-phosphoribitylamino)uracil + H2O → 4-(1-D-Ribitylamino)-5-aminouracil + Phosphate in the cytoplasm. pyrimidine phosphatase (EC 3.1.3.-, 3.1.3.104), encoded by gp_Cbei___ONE____TWO____TWO____FIVE__ or gp_Cbei___ONE____TWO____TWO____SEVEN__.

Subsystem: Riboflavin metabolism